One subsystem of KBase model GCF_000025705.1, a genome-scale metabolic model of Sideroxydans lithotrophicus ES-1: 6 reactions and 6 genes.
The model file names no subsystems; reactions are grouped by the subsystem or pathway that their identifiers have in BiGG, VMH, KEGG or MetaCyc, so a group may be only a fragment of its pathway.

reaction | equation | compartment | EC | gene rule | PMID
pyridoxine 5'-phosphate synthase | 1-deoxy-D-xylulose5-phosphate + 3-Amino-2-oxopropyl phosphate -> 2 H2O + Phosphate + H+ + Pyridoxine phosphate | cytosol | 2.6.99.2 | SLIT_RS06395 | -
D-erythrose 4-phosphate:NAD+ oxidoreductase | H2O + NAD + D-Erythrose4-phosphate -> NADH + 2 H+ + 4-Phosphoerythronate | cytosol | 1.2.1.72 | SLIT_RS00080 | -
NAD-dependent threonine 4-phosphate dehydrogenase | NAD + 4-(Phosphonooxy)-threonine <-> NADH + H+ + 2-Amino-3-oxo-4-phosphonooxybutyrate | cytosol | 1.1.1.262 | SLIT_RS00225 | -
O-Phospho-4-hydroxy-L-threonine phospho-lyase (adding water) | H2O + 4-(Phosphonooxy)-threonine -> Phosphate + 4-Hydroxy-L-threonine | cytosol | 4.2.3.1 | SLIT_RS11075 | -
O-Phospho-4-hydroxy-L-threonine:2-oxoglutarate aminotransferase | 2-Oxoglutarate + 4-(Phosphonooxy)-threonine <-> L-Glutamate + 2-Oxo-3-hydroxy-4-phosphobutanoate | cytosol | 2.6.1.52 | SLIT_RS12670 and SLIT_RS10325 | -
Pyridoxal 5-phosphate synthase | L-Glutamine + Glyceraldehyde3-phosphate + D-Ribulose5-phosphate -> 3 H2O + Phosphate + Pyridoxal phosphate + L-Glutamate + H+ | cytosol | - | - | -

Genes: SLIT_RS06395, SLIT_RS00080, SLIT_RS00225, SLIT_RS11075, SLIT_RS12670, SLIT_RS10325

Subsystem: Vitamin B6 metabolism